Comamonas testosteroni S28 (Dengtongchu/Genome-metabolic-model): Aromatic Compounds Degradation, Gallic acid Metabolism
Organism: Comamonas testosteroni
4 reactions and 4 genes.
The model file names no subsystems; reactions are grouped by the subsystem or pathway that their identifiers have in BiGG, VMH, KEGG or MetaCyc, so a group may be only a fragment of its pathway.

reaction | equation | compartment | EC | gene rule | PMID
Gallic acid dioxygenase | Gallic acid + O2 -> 2 H+ + 4-oxalomesaconate (keto form) | cytosol | - | NODE_4_length_520246_cov_54_183304_400 | -
4 oxalmesaconate isomerase | 4-oxalomesaconate (keto form) <-> 4-Carboxy-2-hydroxyhexa-2,4-dienedioate | cytosol | 5.3.3.10 | NODE_7_length_346203_cov_62_913408_247 | -
4 oxalmesaconate hydratase | H2O + 4-Carboxy-2-hydroxyhexa-2,4-dienedioate -> 4-oxalcitromalate | cytosol | 4.2.1.80 | NODE_7_length_346203_cov_62_913408_84 | -
4 oxalcitromalate aldolase | 4-oxalcitromalate -> Oxaloacetate + Pyruvate | cytosol | 4.1.3.17 | NODE_4_length_520246_cov_54_183304_397 | -

Genes: NODE_4_length_520246_cov_54_183304_400, NODE_4_length_520246_cov_54_183304_397, NODE_7_length_346203_cov_62_913408_84, NODE_7_length_346203_cov_62_913408_247